workspaceWorkingMsiModel25Aug (franciscozorrilla/Chalmers-iGEM2018): prostaglandin biosynthesis
Organism: an organism or community that the file does not name
31 reactions.

1. HMR_1339, EC 5.3.99.5
   m00308c + m02441c ⇌ m02794c

2. HMR_1308, EC 5.3.99.4
   m02794c → m02795c

3. HMR_1312, EC 5.3.99.3
   m02794c → m02786c

4. HMR 1321 (HMR_1321), EC 4.2.1.-
   m02040c + m02777c ⇌ m02786c

5. HMR_1327, EC 1.1.1.184, 1.1.1.189
   m02039c + m02555c + m02786c → m02554c + m02789c

6. HMR_1341, EC 3.1.-.-
   m02040c + m02800c ⇌ m01983c + m02786c

7. HMR_1347, EC 3.5.1.99
   m00635c + m02040c ⇌ m01362c + m01983c

8. Prostaglandin-Endoperoxide Synthase (HMR_1305), EC 1.14.99.1
   m01362c + 2 m02630c → m02792c

9. Prostaglandin-Endoperoxide Synthase (HMR_1307), EC 1.14.99.1
   2 m02039c + m02792c → m02040c + m02794c

10. HMR 1332 (HMR_1332)
   m02040c + m02796c ⇌ m02783c

11. (5Z, 13E)- (15S)-9Alpha, 11Alpha, 15-Trihydroxyprosta-5, 13-Dienoate:NADP+ 11-Oxidoreductase (HMR_1329), EC 1.1.1.188
   m02039c + m02555c + m02783c → m02554c + m02789c

12. HMR_1336, EC 1.1.1.184, 1.1.1.232
   m02552c + m02783c → m00381c + m02039c + m02553c

13. HMR_1382, EC 1.1.1.188
   m02039c + m02555c + m02860c → m02554c + m02852c

14. HMR_1383
   m01234c + m02040c ⇌ 2 m02039c + m02783c

15. HMR_1387, EC 1.1.1.188
   m02039c + m02555c + m02859c → m02554c + m02851c

16. HMR_1393, EC 1.14.99.1
   2 m02039c + m02791c ⇌ m02040c + m02793c

17. HMR_1395, EC 4.2.1.-
   m02040c + m02776c ⇌ m02785c

18. HMR_1394, EC 5.3.99.3
   m02785c ⇌ m02793c

19. HMR_1313, EC 5.3.99.5
   m02794c → m02994r

20. HMR 1325 (HMR_1325), EC 1.11.1.20
   m02794c + m02990c → m02666c + m02789c

21. HMR_1330, EC 5.3.99.2
   m02794c → m02783c

22. HMR_1344, EC 1.1.1.141
   m02552c + m02800c → m00395c + m02039c + m02553c

23. HMR_1350, EC 1.14.99.1
   m00635c + m02630c → m00322c

24. HMR_1370, EC 2.5.1.18
   m02026c + m02777c → m02863c

25. HMR 1373 (HMR_1373)
   m01662c ⇌ m02796c

26. HMR_1367, EC 2.5.1.18
   m02026c + m02796c → m02864c

27. HMR_1379, EC 2.5.1.18
   m01662c + m02026c → m02860c

28. HMR_1384, EC 2.5.1.18
   m01234c + m02026c → m02859c

29. Arachidonate 15-Lipoxygenase (HMR_1388), EC 1.13.11.33
   m01696c + 2 m02630c → m00391c

30. Prostaglandin-Endoperoxide Synthase (HMR_1390), EC 1.14.99.1
   m01696c + 2 m02630c → m02791c

31. HMR_1398, EC 2.5.1.18
   m02026c + m02776c → m02862c